Reactions with no subsystem in Salmonella enterica subsp enterica serovar Enteritidis str CDC 2010K 1808
Subsystem of AGORA2 Salmonella enterica subsp enterica serovar Enteritidis str CDC 2010K 1808, a genome-scale metabolic model of Salmonella enterica subsp enterica serovar Enteritidis str CDC 2010K 1808, version 2.01. It holds 31 reactions and 17 genes.

- ADP [cytosol] + 4 H+ [periplasm] + phosphate [cytosol] => ATP [cytosol] + H2O [cytosol] + 3 H+ [cytosol]. ATP synthase (four protons for one ATP), periplasmatic, no gene assigned.
- 2 H+ [cytosol] + 0.5 O2 [cytosol] + Ubiquinol-8 [cytosol] => H2O [cytosol] + 2 H+ [periplasm] + Ubiquinone-8 [cytosol]. cytochrome oxidase bd (ubiquinol-8: 2 protons), periplasmatic, no gene assigned.
- Formate [cytosol] + 3 H+ [cytosol] + Ubiquinone-8 [cytosol] => CO2 [cytosol] + 2 H+ [periplasm] + Ubiquinol-8 [cytosol]. formate dehydrogenase (quinone-8: 2 protons), periplasmatic, no gene assigned.
- Reduced ferredoxin + NADP+ => Oxidized ferredoxin + H+ + NADPH in the cytosol. frdo (EC 1.18.1.2), encoded by SEEE1808_RS43210.
- Hydrogen [cytosol] + 2 H+ [cytosol] + Ubiquinone-8 [cytosol] => 2 H+ [periplasm] + Ubiquinol-8 [cytosol]. hydrogenase (ubiquinone-8: 2 protons), periplasmatic, no gene assigned.
- H+ + NADH + Ubiquinone-8 => NAD+ + Ubiquinol-8 in the cytosol. NADH dehydrogenase (ubiquinone-8 ) (EC 1.6.5.3), encoded by SEEE1808_RS26450.
- 4.5 H+ [cytosol] + NADH [cytosol] + Ubiquinone-8 [cytosol] => 3.5 H+ [periplasm] + NAD+ [cytosol] + Ubiquinol-8 [cytosol]. NADH dehydrogenase (ubiquinone-8 & 3.5 protons), periplasmatic, no gene assigned.
- 2 H+ [cytosol] + Nitrate [cytosol] + Ubiquinol-8 [cytosol] => H2O [cytosol] + 2 H+ [periplasm] + Nitrite [cytosol] + Ubiquinone-8 [cytosol]. Nitrate reductase (Ubiquinol-8), periplasmatic, no gene assigned.
- 5 H+ + 3 NADH + Nitrite => 2 H2O + 3 NAD+ + Ammonium in the cytosol. nitrite Reductase (NADH) (EC 1.7.1.15), encoded by 886721.3.2975_51.peg.
- 5 H+ + 3 NADPH + Nitrite => 2 H2O + 3 NADP+ + Ammonium in the cytosol. Nitrite reductase (NADP) (EC 1.7.1.4), encoded by 886721.3.2975_51.peg.
- 6 Ferricytochrome c + 2 H2O + Ammonium <=> 6 Ferrocytochrome C + 8 H+ + Nitrite in the cytosol. Cytochrome c nitrite reductase (EC 1.7.2.2), encoded by SEEE1808_RS34510.
- Nitrate [periplasm] + Ubiquinol-8 [cytosol] => H2O [periplasm] + Nitrite [periplasm] + Ubiquinone-8 [cytosol]. Respiratory nitrate reductase, periplasmic (Ubiquinol), periplasmatic, no gene assigned.
- 2 H+ [periplasm] + 3 Menaquinol 8 [cytosol] + Nitrite [periplasm] => 2 H2O [periplasm] + 3 Menaquinone 8 [cytosol] + Ammonium [periplasm]. Ammonia-forming cytochrome c nitrite reductase, periplasmic (Menaquinol), periplasmatic, no gene assigned.
- Hydrogen [cytosol] + 2 H+ [cytosol] + Menaquinone 8 [cytosol] => 2 H+ [periplasm] + Menaquinol 8 [cytosol]. Hydrogenase (menaquinone8: 2 protons), periplasmatic, no gene assigned.
- 4 H+ [cytosol] + Menaquinol 8 [cytosol] + 0.5 O2 [cytosol] => H2O [cytosol] + 4 H+ [periplasm] + Menaquinone 8 [cytosol]. Cytochrome oxidase, proton pump (Menaquinol), periplasmatic, no gene assigned.
- H+ + Menaquinone 8 + NADH => Menaquinol 8 + NAD+ in the cytosol. NADH dehydrogenase (menaquinone-8 & 0 protons) (EC 1.6.5.3), encoded by SEEE1808_RS26450.
- 2 H+ [cytosol] + Menaquinol 8 [cytosol] + 0.5 O2 [cytosol] => H2O [cytosol] + 2 H+ [periplasm] + Menaquinone 8 [cytosol]. cytochrome oxidase bd (menaquinol-8: 2 protons), periplasmatic, no gene assigned.
- 0.0030965 10-Formyltetrahydrofolate + 0.0030965 2-Demethylmenaquinone 8 + 0.0030965 5-Methyltetrahydrofolate + 0.0030965 acyl carrier protein + 0.025011 Peptidoglycan polymer (n subunits) + 0.0030965 Adenosylcobalamin + 0.42793 L-alanine + 0.0030965 S-Adenosyl-L-methionine + 0.2467 L-arginine + 0.20083 L-asparagine + 0.20083 L-aspartate + 40.1102 ATP + 0.0030965 calcium(2+) + 0.0030965 Chloride + 0.010648 cardiolipin (tetraoctadecanoyl, n-C18:0) + 0.010648 cardiolipin (14-methyl-hexadecanoyl, anteiso-C17) + 0.010648 cardiolipin (15-methyl-hexadecanoyl, iso-C17) + 0.0030965 CoA + 0.0030965 Co2+ + 0.025011 core oligosaccharide lipid A + 0.084104 CTP + 0.0030965 Cu2+ + 0.076147 L-cysteine + 0.01538 dATP + 0.016661 dCTP + 0.016661 dGTP + DNA replication + 0.02504 dTDP-L-rhamnose + 0.01538 dTTP + 0.0030965 FAD + 0.0030965 Fe2+ + 0.0030965 Fe3+ + 0.21909 L-glutamine + 0.21909 L-glutamate + 0.50987 Glycine + 0.0030965 Reduced glutathione + 0.13541 GTP + 35.5403 H2O + 0.079264 L-histidine + 0.2418 L-isoleucine + 0.0030965 potassium + 0.02504 KDO(2)-lipid IV(A) with laurate + 0.37539 L-leucine + 0.28544 L-lysine + 0.1278 L-methionine + 0.0030965 magnesium + 0.0030965 Mn2+ + 0.0030965 Menaquinone 8 + 0.0030965 NAD+ + 0.0030965 NADP+ + 0.010648 phosphatidylethanolamine (dioctadecanoyl, n-C18:0) + 0.010648 Phosphatidylethanolamine (14-methyl-hexadecanoyl, anteiso-C17) + 0.010648 Phosphatidylethanolamine (15-methyl-hexadecanoyl, iso-C17) + 0.010648 Phosphatidylglycerol (dioctadecanoyl, n-C18:0) + 0.010648 Phosphatidylglycerol (14-methyl-hexadecanoyl, anteiso-C17) + 0.010648 Phosphatidylglycerol (15-methyl-hexadecanoyl, iso-C17) + 0.15452 L-phenylalanine + 0.0030965 Protoheme + 0.18435 L-proline + Protein biosynthesis + 0.0030965 Putrescine + 0.0030965 Pyridoxal 5-phosphate + 0.0030965 Ubiquinone-8 + 0.0030965 Riboflavin + RNA transcription + 0.17946 L-serine + 0.0030965 Siroheme + 0.0030965 sulfate + 0.0030965 Spermidine + 0.0030965 5,6,7,8-Tetrahydrofolate + 0.0030965 Thiamine diphosphate + 0.21107 L-threonine + 0.047202 L-tryptophan + 0.12068 L-tyrosine + 0.025011 Undecaprenyl diphosphate + 0.090832 UTP + 0.35223 L-valine + 0.0030965 Zinc => 0.025011 Peptidoglycan polymer (n-1 subunits) + 40 ADP + 0.0030965 apoprotein + Produced biomass + 0.0030965 Cobinamide + 0.0030965 5,6-Dimethylbenzimidazole + 40 H+ + 39.9969 phosphate + 0.4846 Diphosphate in the cytosol. bio1, no gene assigned.
- Dimethyl sulfoxide + Menaquinol 8 => Dimethyl sulfide + H2O + Menaquinone 8 in the cytosol. Dimethyl sulfoxide reductase (Menaquinol 8) (EC 1.8.5.3), encoded by (SEEE1808_RS37575 or SEEE1808_RS34360) and (SEEE1808_RS34355 or SEEE1808_RS46200 or SEEE1808_RS37570) and (SEEE1808_RS46210 or SEEE1808_RS37580).
- Dimethyl sulfoxide [periplasm] + Menaquinol 8 [cytosol] => Dimethyl sulfide [periplasm] + H2O [periplasm] + Menaquinone 8 [cytosol]. Dimethyl sulfoxide reductase (Menaquinol), periplasmatic, no gene assigned.
- 2 H+ [cytosol] + Menaquinol 8 [cytosol] + Nitrate [cytosol] => H2O [cytosol] + 2 H+ [periplasm] + Menaquinone 8 [cytosol] + Nitrite [cytosol]. Nitrate reductase (Menaquinol-8), periplasmatic, no gene assigned.
- Menaquinol 8 [cytosol] + Nitrate [periplasm] => H2O [periplasm] + Menaquinone 8 [cytosol] + Nitrite [periplasm]. Respiratory nitrate reductase, periplasmic (Menaquinol), periplasmatic, no gene assigned.
- 2 H+ [periplasm] + Nitrite [periplasm] + 3 Ubiquinol-8 [cytosol] => 2 H2O [periplasm] + Ammonium [periplasm] + 3 Ubiquinone-8 [cytosol]. Ammonia-forming cytochrome c nitrite reductase, periplasmic (Ubiquinol), periplasmatic, no gene assigned.
- H+ + Menaquinol 8 + Trimethylamine N-oxide => H2O + Menaquinone 8 + trimethylamine in the cytosol. Trimethylamine N-oxide reductase (menaquinol 8) (EC 1.6.6.9), encoded by (SEEE1808_RS37580 or SEEE1808_RS46210) and (SEEE1808_RS34355 or SEEE1808_RS37570 or SEEE1808_RS46200) and (SEEE1808_RS34360 or SEEE1808_RS37575).
- H+ [periplasm] + Menaquinol 8 [cytosol] + Trimethylamine N-oxide [periplasm] => H2O [periplasm] + Menaquinone 8 [cytosol] + trimethylamine [periplasm]. Trimethylamine N-oxide reductase menaquinol 8 (extracellular) irreversible, periplasmatic, no gene assigned.
- 2-Demethylmenaquinol 8 [cytosol] + H+ [periplasm] + Trimethylamine N-oxide [periplasm] <=> 2-Demethylmenaquinone 8 [cytosol] + H2O [periplasm] + trimethylamine [periplasm]. Trimethylamine N-oxide reductase demethylmenaquinol 8 (extracellular), periplasmatic, no gene assigned.
- 2-Demethylmenaquinone 8 + Hydrogen => 2-Demethylmenaquinol 8 in the cytosol. Hydrogenase (Demethylmenaquinone-8: 2 protons) (EC 1.12.99.6), encoded by (SEEE1808_RS44370 or SEEE1808_RS32705 or SEEE1808_RS36005) and (SEEE1808_RS36010 or SEEE1808_RS44375 or SEEE1808_RS32690).
- 2-Demethylmenaquinol 8 + Dimethyl sulfoxide => 2-Demethylmenaquinone 8 + Dimethyl sulfide + H2O in the cytosol. Dimethyl sulfoxide reductase (Demethylmenaquinol 8) (EC 1.8.5.3), encoded by (SEEE1808_RS37580 or SEEE1808_RS46210) and (SEEE1808_RS34355 or SEEE1808_RS46200 or SEEE1808_RS37570) and (SEEE1808_RS37575 or SEEE1808_RS34360).
- 2-Demethylmenaquinone 8 + H+ + NADH => 2-Demethylmenaquinol 8 + NAD+ in the cytosol. NADH dehydrogenase (demethylmenaquinone-8 & 0 protons) (EC 1.6.5.3), encoded by SEEE1808_RS26450.
- 2-Demethylmenaquinol 8 [cytosol] + Dimethyl sulfoxide [periplasm] => 2-Demethylmenaquinone 8 [cytosol] + Dimethyl sulfide [periplasm] + H2O [periplasm]. Dimethyl sulfoxide reductase (2-demethylmenaquinone), periplasmatic, no gene assigned.
- 2-Demethylmenaquinol 8 + H+ + Trimethylamine N-oxide => 2-Demethylmenaquinone 8 + H2O + trimethylamine in the cytosol. Trimethylamine N-oxide reductase (demethylmenaquinol 8) (EC 1.6.6.9), encoded by (SEEE1808_RS37580 or SEEE1808_RS46210) and (SEEE1808_RS37570 or SEEE1808_RS46200 or SEEE1808_RS34355) and (SEEE1808_RS37575 or SEEE1808_RS34360).

Genes: SEEE1808_RS37575, SEEE1808_RS34360, SEEE1808_RS34355, SEEE1808_RS46200, SEEE1808_RS37570, SEEE1808_RS46210, SEEE1808_RS37580, SEEE1808_RS43210, SEEE1808_RS44370, SEEE1808_RS32705, SEEE1808_RS36005, SEEE1808_RS36010, SEEE1808_RS44375, SEEE1808_RS32690, SEEE1808_RS26450, 886721.3.2975_51.peg, SEEE1808_RS34510